AGORA 1.03 Bacteroides sp. 3_1_33FAA: NAD metabolism
Organism: Bacteroides sp. 3_1_33FAA
16 reactions and 12 genes.

reaction | equation | compartment | EC | gene rule | PMID
L-aspartate oxidase | L-aspartate(1-) + H2O + O2 → Hydrogen peroxide + Ammonium + Oxaloacetate | cytosol | 1.4.3.16, 1.4.3.2 | 457391.3.peg.1972 | -
L-aspartate oxidase | L-aspartate(1-) + Fumarate → H+ + Iminoaspartate + Succinate | cytosol | 1.5.99 | - | -
quinolinate synthase | Dihydroxyacetone phosphate + Iminoaspartate → 2 H2O + phosphate + quinolinate(2-) | cytosol | 2.5.1.72 | 457391.3.peg.1926 | -
Nicotinate-Nucleotide Diphosphorylase (Carboxylating) | 2 H+ + 5-Phospho-alpha-D-ribose 1-diphosphate + quinolinate(2-) → CO2 + Nicotinate D-ribonucleotide + Diphosphate | cytosol | 2.4.2.19 | 457391.3.peg.743 | -
Nicotinate-Nucleotide Adenylyltransferase | ATP + H+ + Nicotinate D-ribonucleotide → Deamino-NAD+ + Diphosphate | cytosol | 2.7.7.1, 2.7.7.18 | 457391.3.peg.4351 | -
NAD synthase (nh3) | ATP + Deamino-NAD+ + Ammonium → AMP + H+ + NAD+ + Diphosphate | cytosol | 6.3.1.5, 6.3.5.1 | 457391.3.peg.753 | -
NAD Synthase (Glutamine-Hydrolysing) | ATP + Deamino-NAD+ + L-glutamine + H2O → AMP + L-glutamate(1-) + H+ + NAD+ + Diphosphate | cytosol | 6.3.5.1 | 457391.3.peg.753 | -
Nicotinate-nucleotide dimethylbenzimidazole phosphoribosyltransferase | 5,6-Dimethylbenzimidazole + Nicotinate D-ribonucleotide → N1-(5-Phospho-alpha-D-ribosyl)-5,6-dimethylbenzimidazole + H+ + Nicotinate | cytosol | 2.4.2.21 | 457391.3.peg.2931 | -
NAPRTase | H+ + Nicotinate + 5-Phospho-alpha-D-ribose 1-diphosphate → Nicotinate D-ribonucleotide + Diphosphate | cytosol | 2.4.2.11 | - | -
Nicotinate D-Ribonucleotide Phosphohydrolase | H2O + Nicotinate D-ribonucleotide → Nicotinate D-ribonucleoside + phosphate | cytosol | 3.1.3.-, 3.1.3.5 | (457391.3.peg.1243 and 457391.3.peg.1244) or 457391.3.peg.293 | -
nucleotide phosphatase | H+ + Nicotinate + alpha-D-Ribose 1-phosphate ⇌ Nicotinate D-ribonucleoside + phosphate | cytosol | 2.4.2.1 | 457391.3.peg.4159 or 457391.3.peg.4408 | -
L-aspartate oxidase | L-aspartate(1-) + O2 → Hydrogen peroxide + H+ + Iminoaspartate | cytosol | 1.4.3.16 | 457391.3.peg.1972 | -
L-aspartate oxidase | L-aspartate(1-) + FMN → Reduced FMN + H+ + Iminoaspartate | cytosol | - | 457391.3.peg.1972 | -
NAD Kinase | ATP + NAD+ → ADP + H+ + NADP+ | cytosol | 2.7.1.23 | 457391.3.peg.3555 | -
NAD kinase (dTTP) | dTTP + NAD+ → dTDP + H+ + NADP+ | cytosol | 2.7.1.23 | 457391.3.peg.3555 | -
Purine-Nucleoside Phosphorylase | phosphate + N-Ribosylnicotinamide ⇌ H+ + Nicotinamide + alpha-D-Ribose 1-phosphate | cytosol | 2.4.2, 2.4.2.1 | 457391.3.peg.4159 or 457391.3.peg.4408 | -